One subsystem of AGORA2 Helicobacter pylori CCHI 33, a genome-scale metabolic model of Helicobacter pylori CCHI 33, version 2.01: 3 reactions and 4 genes.
Reactions are grouped by the subsystem they have in other AGORA2 strains.

1. Inositol-1, 4, 5-Trisphosphate 3-Kinase
   ATP + 1D-myo-inositol 1,4,5-trisphosphate(6-) => ADP + proton + 1D-myo-inositol 1,3,4,5-tetrakisphosphate(8-)  (cytoplasm)
   Genes: WP_001920635.1 or A608_RS04400
   MetaNetX MNXR101564

2. myo-Inositol-hexakisphosphate 6-phosphohydrolase
   Water + myo-inositol hexakisphosphate(12-) <=> myo-inositol 1,3,4,5,6-pentakisphosphate(10-) + hydrogenphosphate  (cytoplasm)
   Genes: A608_RS06380

3. ATP:1-phosphatidyl-1D-myo-inositol-4-phosphate 5-phosphotransferase
   ATP + 1-phosphatidyl-1D-myo-inositol 4-phosphate(3-) <=> ADP + proton + phosphatidylinositol 4,5-bisphosphate  (cytoplasm)
   Genes: WP_001164300.1

Subsystem: Inositol phosphate metabolism